One subsystem of Path2Models BMID000000141569, a genome-scale metabolic model of Fervidobacterium pennivorans (strain DSM 9078 / Ven5): 16 reactions and 14 genes.
The model assigns no subsystems; reactions are grouped by the KEGG pathway of their KEGG reaction, so a group may be only a fragment of its pathway. Arrows are two-way because the pipeline did not curate directions.

reaction | equation | compartment | EC | gene rule | PMID
L-aspartate:NADP+ oxidoreductase (deaminating) | H(+) + H(+) + Iminoaspartate + NADPH <-> L-aspartate(1-) + NADP(+) | intracellular | 1.4.1.21 | Ferpe_1742 | -
L-aspartate:NAD+ oxidoreductase (deaminating) | H(+) + H(+) + NADH(2-) + Iminoaspartate <-> L-aspartate(1-) + NAD(+) | intracellular | 1.4.1.21 | Ferpe_1742 | -
L-aspartate:oxygen oxidoreductase | H(+) + hydrogen peroxide + Iminoaspartate <-> dioxygen + L-aspartate(1-) | intracellular | 1.4.3.16 | Ferpe_1742 | -
Deamido-NAD+:L-glutamine amido-ligase (AMP-forming) | H2O + ATP + deamido-NAD(2-) + L-glutamine zwitterion <-> H(+) + diphosphate(3-) + AMP + NAD(+) + L-glutamate | intracellular | 6.3.1.5, 6.3.5.1 | Ferpe_0483 or Ferpe_0691 or Ferpe_1513 | -
deamido-NAD+:ammonia ligase (AMP-forming) | H(+) + diphosphate(3-) + AMP + NAD(+) <-> NH4(+) + ATP + deamido-NAD(2-) | intracellular | 6.3.1.5, 6.3.5.1 | Ferpe_1513 or Ferpe_0483 or Ferpe_0691 | -
ATP:nicotinamide-nucleotide adenylyltransferase | H(+) + nicotinate beta-D-ribonucleotide + ATP <-> diphosphate(3-) + deamido-NAD(2-) | intracellular | 2.7.7.1, 2.7.7.18 | Ferpe_0165 | -
Nicotinate-nucleotide:pyrophosphate phosphoribosyltransferase (carboxylating) | 2 H(+) + 5-phosphoribosyl diphosphate + quinolinate(2-) <-> diphosphate(3-) + CO(2) + nicotinate beta-D-ribonucleotide | intracellular | 2.4.2.19 | Ferpe_1740 | -
Nicotinate D-ribonucleotide phosphohydrolase | nicotinate beta-D-ribonucleotide + H2O <-> beta-D-ribosylnicotinate + phosphate | intracellular | 3.1.3.5 | Ferpe_0699 or Ferpe_0915 or Ferpe_1299 | -
Nicotinate D-ribonucleoside:orthophosphate ribosyltransferase | H(+) + nicotinate + alpha-D-ribose 1-phosphate(2-) <-> beta-D-ribosylnicotinate + phosphate | intracellular | 2.4.2.1 | Ferpe_0172 or Ferpe_0787 | -
Nicotinate D-ribonucleotide:diphosphate phosphoribosyltransferase | H(+) + nicotinate + 5-phosphoribosyl diphosphate <-> diphosphate(3-) + nicotinate beta-D-ribonucleotide | intracellular | 2.4.2.11 | Ferpe_1087 | -
ATP:nicotinamide-nucleotide adenylyltransferase | H(+) + ATP + beta-nicotinamide D-ribonucleotide <-> diphosphate(3-) + NAD(+) | intracellular | 2.7.7.1, 2.7.7.18 | Ferpe_0165 | -
ATP:NAD+ 2'-phosphotransferase | H(+) + NADP(+) + ADP <-> ATP + NAD(+) | intracellular | 2.7.1.23 | Ferpe_0396 | -
NADPH:NAD+ oxidoreductase | NADPH + NAD(+) <-> NADH(2-) + NADP(+) | intracellular | 1.6.1.1, 1.6.1.2 | Ferpe_0396 | -
glycerone phosphate:iminosuccinate alkyltransferase (cyclizing) | Iminoaspartate + glycerone phosphate <-> 2 H2O + quinolinate(2-) + phosphate | intracellular | 2.5.1.72 | Ferpe_1741 | -
Nicotinamide ribonucleotide phosphohydrolase | H2O + beta-nicotinamide D-ribonucleotide <-> beta-nicotinamide D-riboside + phosphate | intracellular | 3.1.3.5 | Ferpe_0699 or Ferpe_0915 or Ferpe_1299 | -
N-Ribosylnicotinamide:orthophosphate ribosyltransferase | H(+) + nicotinamide + alpha-D-ribose 1-phosphate(2-) <-> beta-nicotinamide D-riboside + phosphate | intracellular | 2.4.2.1 | Ferpe_0172 or Ferpe_0787 | -

Genes: Ferpe_1742, Ferpe_1741, Ferpe_1740, Ferpe_0699, Ferpe_0915, Ferpe_1299, Ferpe_0172, Ferpe_0787, Ferpe_0165, Ferpe_0483, Ferpe_0691, Ferpe_1513, Ferpe_1087, Ferpe_0396

Subsystem: Nicotinate and nicotinamide metabolism